One subsystem of The Consensus Genome-Scale Metabolic Model of Yeast (hongzhonglu/digital_cell_course), a genome-scale metabolic model of Saccharomyces cerevisiae S288C: 40 reactions and 13 genes.

- ATP + glycerone -> ADP + dihydroxyacetone phosphate + H+ in the cytoplasm. dihydroxyacetone kinase (EC 2.7.1.28, 2.7.1.29), encoded by DAK2 [YFL053W] or DAK1 [YML070W].
- glycerol 3-phosphate + H2O -> glycerol + phosphate in the cytoplasm. glycerol-3-phosphatase (EC 3.1.3.21), encoded by GPP2 [YER062C] or GPP1 [YIL053W].
- 2 H+ + palmitoyl-CoA + glycerol 3-phosphate -> CoA + 1-acyl-sn-glycerol 3-phosphate (16:0) in the endoplasmic reticulum membrane. glycerol-3-phosphate acyltransferase (16:0), ER membrane (EC 2.3.1.15, 2.3.1.42), encoded by SCT1 [YBL011W] or GPT2 [YKR067W]. PMID 22345606. model.S(1281,1000) curated (PR #222)
- palmitoleoyl-CoA(4-) + 1-acyl-sn-glycerol 3-phosphate (16:0) -> CoA + phosphatidate (1-16:0, 2-16:1) in the endoplasmic reticulum membrane. 1-acyl-sn-glycerol-3-phosphate acyltransferase (1-16:0, 2-16:1), ER membrane (EC 2.3.1.23, 2.3.1.51), encoded by ALE1 [YOR175C]. PMID 22345606.
- oleoyl-CoA + 1-acyl-sn-glycerol 3-phosphate (16:0) -> CoA + phosphatidate (1-16:0, 2-18:1) in the endoplasmic reticulum membrane. 1-acyl-sn-glycerol-3-phosphate acyltransferase (1-16:0, 2-18:1), ER membrane (EC 2.3.1.23, 2.3.1.51), encoded by SLC1 [YDL052C] or ALE1 [YOR175C]. PMID 22345606.
- 2 H+ + palmitoleoyl-CoA(4-) + glycerol 3-phosphate -> CoA + 1-acyl-sn-glycerol 3-phosphate (16:1) in the endoplasmic reticulum membrane. glycerol-3-phosphate acyltransferase (16:1), ER membrane (EC 2.3.1.15, 2.3.1.42), encoded by SCT1 [YBL011W] or GPT2 [YKR067W]. PMID 22345606. model.S(1281,1001) curated (PR #222)
- palmitoleoyl-CoA(4-) + 1-acyl-sn-glycerol 3-phosphate (16:1) -> CoA + phosphatidate (1-16:1, 2-16:1) in the endoplasmic reticulum membrane. 1-acyl-sn-glycerol-3-phosphate acyltransferase (1-16:1, 2-16:1), ER membrane (EC 2.3.1.23, 2.3.1.51), encoded by ALE1 [YOR175C]. PMID 22345606.
- H2O + phosphatidate (1-16:1, 2-16:1) -> 2 H+ + phosphate + diglyceride (1-16:1, 2-16:1) in the endoplasmic reticulum membrane. PA phosphatase (1-16:1, 2-16:1), ER membrane (EC 3.1.3.4), encoded by PAH1 [YMR165C]. PMID 22345606. model.S(1281,1038) curated (PR #222)
- oleoyl-CoA + 1-acyl-sn-glycerol 3-phosphate (16:1) -> CoA + phosphatidate (1-16:1, 2-18:1) in the endoplasmic reticulum membrane. 1-acyl-sn-glycerol-3-phosphate acyltransferase (1-16:1, 2-18:1), ER membrane (EC 2.3.1.23, 2.3.1.51), encoded by SLC1 [YDL052C] or ALE1 [YOR175C]. PMID 22345606.
- 2 H+ + stearoyl-CoA + glycerol 3-phosphate -> CoA + 1-acyl-sn-glycerol 3-phosphate (18:0) in the endoplasmic reticulum membrane. glycerol-3-phosphate acyltransferase (18:0), ER membrane (EC 2.3.1.15, 2.3.1.42), encoded by GPT2 [YKR067W]. PMID 22345606. model.S(1281,1002) curated (PR #222)
- palmitoleoyl-CoA(4-) + 1-acyl-sn-glycerol 3-phosphate (18:0) -> CoA + phosphatidate (1-18:0, 2-16:1) in the endoplasmic reticulum membrane. 1-acyl-sn-glycerol-3-phosphate acyltransferase (1-18:0, 2-16:1), ER membrane (EC 2.3.1.23, 2.3.1.51), encoded by ALE1 [YOR175C]. PMID 22345606.
- oleoyl-CoA + 1-acyl-sn-glycerol 3-phosphate (18:0) -> CoA + phosphatidate (1-18:0, 2-18:1) in the endoplasmic reticulum membrane. 1-acyl-sn-glycerol-3-phosphate acyltransferase (1-18:0, 2-18:1), ER membrane (EC 2.3.1.23, 2.3.1.51), encoded by SLC1 [YDL052C] or ALE1 [YOR175C]. PMID 22345606.
- glycerol 3-phosphate [lipid particle] + 2 H+ [endoplasmic reticulum membrane] + palmitoyl-CoA [lipid particle] -> CoA [lipid particle] + 1-acyl-sn-glycerol 3-phosphate (16:0) [lipid particle]. glycerol-3-phosphate acyltransferase (16:0), lipid particle (EC 2.3.1.15, 2.3.1.42), encoded by GPT2 [YKR067W]. PMID 22345606. model.S(1281,1008) curated (PR #222)
- oleoyl-CoA + 1-acyl-sn-glycerol 3-phosphate (16:0) -> CoA + phosphatidate (1-16:0, 2-18:1) in the lipid particle. 1-acyl-sn-glycerol-3-phosphate acyltransferase (1-16:0, 2-18:1), lipid particle (EC 2.3.1.51, 3.1.1.3), encoded by SLC1 [YDL052C] or TGL4 [YKR089C] or TGL5 [YOR081C]. PMID 22345606.
- glycerol 3-phosphate [lipid particle] + 2 H+ [endoplasmic reticulum membrane] + palmitoleoyl-CoA(4-) [lipid particle] -> CoA [lipid particle] + 1-acyl-sn-glycerol 3-phosphate (16:1) [lipid particle]. glycerol-3-phosphate acyltransferase (16:1), lipid particle (EC 2.3.1.15, 2.3.1.42), encoded by GPT2 [YKR067W]. PMID 22345606. model.S(1281,1009) curated (PR #222)
- oleoyl-CoA + 1-acyl-sn-glycerol 3-phosphate (16:1) -> CoA + phosphatidate (1-16:1, 2-18:1) in the lipid particle. 1-acyl-sn-glycerol-3-phosphate acyltransferase (1-16:1, 2-18:1), lipid particle (EC 2.3.1.51, 3.1.1.3), encoded by SLC1 [YDL052C] or TGL4 [YKR089C] or TGL5 [YOR081C]. PMID 22345606.
- glycerol 3-phosphate [lipid particle] + 2 H+ [endoplasmic reticulum membrane] + stearoyl-CoA [lipid particle] -> CoA [lipid particle] + 1-acyl-sn-glycerol 3-phosphate (18:0) [lipid particle]. glycerol-3-phosphate acyltransferase (18:0), lipid particle (EC 2.3.1.15, 2.3.1.42), encoded by GPT2 [YKR067W]. PMID 22345606. model.S(1281,1010) curated (PR #222)
- oleoyl-CoA + 1-acyl-sn-glycerol 3-phosphate (18:0) -> CoA + phosphatidate (1-18:0, 2-18:1) in the lipid particle. 1-acyl-sn-glycerol-3-phosphate acyltransferase (1-18:0, 2-18:1), lipid particle (EC 2.3.1.51, 3.1.1.3), encoded by SLC1 [YDL052C] or TGL4 [YKR089C] or TGL5 [YOR081C]. PMID 22345606.
- oleoyl-CoA + 1-acyl-sn-glycerol 3-phosphate (18:1) -> CoA + phosphatidate (1-18:1, 2-18:1) in the endoplasmic reticulum membrane. 1-acyl-sn-glycerol-3-phosphate acyltransferase (1-18:1, 2-18:1), ER membrane (EC 2.3.1.23, 2.3.1.51), encoded by SLC1 [YDL052C] or ALE1 [YOR175C]. PMID 22345606.
- oleoyl-CoA + 1-acyl-sn-glycerol 3-phosphate (18:1) -> CoA + phosphatidate (1-18:1, 2-18:1) in the lipid particle. 1-acyl-sn-glycerol-3-phosphate acyltransferase (1-18:1, 2-18:1), lipid particle (EC 2.3.1.51, 3.1.1.3), encoded by SLC1 [YDL052C] or TGL4 [YKR089C] or TGL5 [YOR081C]. PMID 22345606.
- palmitoleoyl-CoA(4-) + diglyceride (1-16:1, 2-16:1) -> CoA + triglyceride (1-16:1, 2-16:1, 3-16:1) in the lipid particle. diacylglycerol acyltransferase (1-16:1, 2-16:1, 3-16:1), lipid particle (EC 2.3.1.20, 2.3.1.22), encoded by DGA1 [YOR245C]. PMID 22345606.
- phosphatidate (1-16:0, 2-16:1) + H+ + ATP <-> ADP + 1,2-diacylglycerol 3-diphosphate (1-16:0, 2-16:1) in the Golgi membrane. PA kinase (1-16:0, 2-16:1), Golgi membrane, no gene assigned. model.S(1640,2934) curated (PR #222)
- phosphatidate (1-16:1, 2-16:1) + H+ + ATP <-> ADP + 1,2-diacylglycerol 3-diphosphate (1-16:1, 2-16:1) in the Golgi membrane. PA kinase (1-16:1, 2-16:1), Golgi membrane, no gene assigned. model.S(1640,2935) curated (PR #222)
- phosphatidate (1-18:0, 2-16:1) + H+ + ATP <-> ADP + 1,2-diacylglycerol 3-diphosphate (1-18:0, 2-16:1) in the Golgi membrane. PA kinase (1-18:0, 2-16:1), Golgi membrane, no gene assigned. model.S(1640,2936) curated (PR #222)
- phosphatidate (1-18:1, 2-16:1) + H+ + ATP <-> ADP + 1,2-diacylglycerol 3-diphosphate (1-18:1, 2-16:1) in the Golgi membrane. PA kinase (1-18:1, 2-16:1), Golgi membrane, no gene assigned. model.S(1640,2937) curated (PR #222)
- phosphatidate (1-16:0, 2-18:1) + H+ + ATP <-> ADP + 1,2-diacylglycerol 3-diphosphate (1-16:0, 2-18:1) in the Golgi membrane. PA kinase (1-16:0, 2-18:1), Golgi membrane, no gene assigned. model.S(1640,2938) curated (PR #222)
- phosphatidate (1-16:1, 2-18:1) + H+ + ATP <-> ADP + 1,2-diacylglycerol 3-diphosphate (1-16:1, 2-18:1) in the Golgi membrane. PA kinase (1-16:1, 2-18:1), Golgi membrane, no gene assigned. model.S(1640,2939) curated (PR #222)
- phosphatidate (1-18:0, 2-18:1) + H+ + ATP <-> ADP + 1,2-diacylglycerol 3-diphosphate (1-18:0, 2-18:1) in the Golgi membrane. PA kinase (1-18:0, 2-18:1), Golgi membrane, no gene assigned. model.S(1640,2940) curated (PR #222)
- phosphatidate (1-18:1, 2-18:1) + H+ + ATP <-> ADP + 1,2-diacylglycerol 3-diphosphate (1-18:1, 2-18:1) in the Golgi membrane. PA kinase (1-18:1, 2-18:1), Golgi membrane, no gene assigned. model.S(1640,2941) curated (PR #222)
- phosphatidate (1-16:0, 2-16:1) + H+ + ATP <-> ADP + 1,2-diacylglycerol 3-diphosphate (1-16:0, 2-16:1) in the vacuolar membrane. PA kinase (1-16:0, 2-16:1), vacuolar membrane, no gene assigned. model.S(1658,2942) curated (PR #222)
- phosphatidate (1-16:1, 2-16:1) + H+ + ATP <-> ADP + 1,2-diacylglycerol 3-diphosphate (1-16:1, 2-16:1) in the vacuolar membrane. PA kinase (1-16:1, 2-16:1), vacuolar membrane, no gene assigned. model.S(1658,2943) curated (PR #222)
- phosphatidate (1-18:0, 2-16:1) + H+ + ATP <-> ADP + 1,2-diacylglycerol 3-diphosphate (1-18:0, 2-16:1) in the vacuolar membrane. PA kinase (1-18:0, 2-16:1), vacuolar membrane, no gene assigned. model.S(1658,2944) curated (PR #222)
- phosphatidate (1-18:1, 2-16:1) + H+ + ATP <-> ADP + 1,2-diacylglycerol 3-diphosphate (1-18:1, 2-16:1) in the vacuolar membrane. PA kinase (1-18:1, 2-16:1), vacuolar membrane, no gene assigned. model.S(1658,2945) curated (PR #222)
- phosphatidate (1-16:0, 2-18:1) + H+ + ATP <-> ADP + 1,2-diacylglycerol 3-diphosphate (1-16:0, 2-18:1) in the vacuolar membrane. PA kinase (1-16:0, 2-18:1), vacuolar membrane, no gene assigned. model.S(1658,2946) curated (PR #222)
- phosphatidate (1-16:1, 2-18:1) + H+ + ATP <-> ADP + 1,2-diacylglycerol 3-diphosphate (1-16:1, 2-18:1) in the vacuolar membrane. PA kinase (1-16:1, 2-18:1), vacuolar membrane, no gene assigned. model.S(1658,2947) curated (PR #222)
- phosphatidate (1-18:0, 2-18:1) + H+ + ATP <-> ADP + 1,2-diacylglycerol 3-diphosphate (1-18:0, 2-18:1) in the vacuolar membrane. PA kinase (1-18:0, 2-18:1), vacuolar membrane, no gene assigned. model.S(1658,2948) curated (PR #222)
- phosphatidate (1-18:1, 2-18:1) + H+ + ATP <-> ADP + 1,2-diacylglycerol 3-diphosphate (1-18:1, 2-18:1) in the vacuolar membrane. PA kinase (1-18:1, 2-18:1), vacuolar membrane, no gene assigned. model.S(1658,2949) curated (PR #222)
- D-glyceraldehyde + H2O + NAD <-> 2 H+ + NADH + D-Glycerate in the cytoplasm. D-Glyceraldehyde:NAD+ oxidoreductase (EC 1.2.1.3), encoded by HFD1 [YMR110C]. added after new annotation (PR #142)
- H2O + glycerol 2-phosphate(2-) -> glycerol + phosphate in the cytoplasm. Glycerol-2-phosphate phosphohydrolase (EC 3.1.3.19), no gene assigned. added after the Biolog update (PR #149); rhea:13105;glycerol 2-phosphate(2-)_P Source
- H2O + glycerol 1-phosphate -> glycerol + phosphate in the cytoplasm. glycerol-1-phosphate phosphohydrolase, encoded by GPP1 [YIL053W] or GPP2 [YER062C]. added after the Biolog update (PR #149); glycerol 1-phosphate_P Source

Subsystem: Glycerolipid metabolism